A KEGG organism pathway
Organism: Lactobacillus delbrueckii subsp. bulgaricus 2038 (Prokaryotes > Bacteria > Bacilli > Lactobacillus)
Projected from a reference pathway through KEGG orthologs, so not all of it need apply to this organism.

Reactions:
  2-Hydroxymuconate <=> gamma-Oxalocrotonate (R03966, EC 5.3.2.6). Catalysed by 4-oxalocrotonate tautomerase: LBU_0031.
  2-Hydroxy-5-methyl-cis,cis-muconate <=> 2-Oxo-5-methyl-cis-muconate (R05389, EC 5.3.2.6). Catalysed by 4-oxalocrotonate tautomerase: LBU_0031.

This pathway is Degradation of aromatic compounds - Lactobacillus delbrueckii subsp. bulgaricus 2038.
KEGG pathway ldl01220
Class: Pathway map

Microorganisms are known to be capable of degrading diverse chemical substances including man-made chemicals in the environment that are mostly aromatic compounds. This diagram illustrates combination patterns of reaction modules for biodegradation of aromatic compounds, consisting of three main types of ring dihydroxylation modules, followed by meta- or ortho-cleavage modules, together with an optional preprocessing module for converting methyl group to carboxyl group on the aromatic ring.
